Cardiolipin Biosynthesis CL(18:1(9Z)/16:0/20:4(5Z,8Z,11Z,14Z)/18:2(9Z,11Z)) (SMP0291607)

Organism: Mus musculus
Category: Metabolite Pathway / Metabolic

Description
Cardiolipin (CL) is an important component of the inner mitochondrial membrane where it constitutes about 20% of the total lipid composition. It is essential for the optimal function of numerous enzymes that are involved in mitochondrial energy metabolism (Wikipedia). Cardiolipin biosynthesis occurs mainly in the mitochondria, but there also exists an alternative synthesis route for CDP-diacylglycerol that takes place in the endoplasmic reticulum. This second route may supplement this pathway. All membrane-localized enzymes are coloured dark green in the image. First, dihydroxyacetone phosphate (or glycerone phosphate) from glycolysis is used by the cytosolic enzyme glycerol-3-phosphate dehydrogenase [NAD(+)] to synthesize sn-glycerol 3-phosphate. Second, the mitochondrial outer membrane enzyme glycerol-3-phosphate acyltransferase esterifies an acyl-group to the sn-1 position of sn-glycerol 3-phosphate to form 1-acyl-sn-glycerol 3-phosphate (lysophosphatidic acid or LPA). Third, the enzyme 1-acyl-sn-glycerol-3-phosphate acyltransferase converts LPA into phosphatidic acid (PA or 1,2-diacyl-sn-glycerol 3-phosphate) by esterifying an acyl-group to the sn-2 position of the glycerol backbone. PA is then transferred to the inner mitochondrial membrane to continue cardiolipin synthesis. Fourth, magnesium-dependent phosphatidate cytidylyltransferase catalyzes the conversion of PA into CDP-diacylglycerol. Fifth, CDP-diacylglycerol--glycerol-3-phosphate 3-phosphatidyltransferase synthesizes phosphatidylglycerophosphate (PGP). Sixth, phosphatidylglycerophosphatase and protein-tyrosine phosphatase dephosphorylates PGP to form phosphatidylglycerol (PG). Last, cardiolipin synthase catalyzes the synthesis of cardiolipin by transferring a phosphatidyl group from a second CDP-diacylglycerol to PG. It requires a divalent metal cation cofactor.

Reactions among these elements
1. Cytidine triphosphate + PA(18:1(9Z)/16:0) => Pyrophosphate + CDP-DG(18:1(9Z)/16:0); catalyst: Phosphatidate cytidylyltransferase 2 (Cds2)
2. Dihydroxyacetone phosphate + NADH => Glycerol 3-phosphate + NAD; catalyst: Glycerol-3-phosphate dehydrogenase [NAD(+)], cytoplasmic (Gpd1)
3. CDP-DG(18:1(9Z)/16:0) + Glycerol 3-phosphate => PGP(18:1(9Z)/16:0) + Cytidine monophosphate; catalyst: CDP-diacylglycerol--glycerol-3-phosphate 3-phosphatidyltransferase, mitochondrial (Pgs1)
4. Oleoyl-CoA + Glycerol 3-phosphate => Coenzyme A + LysoPA(18:1(9Z)/0:0); catalyst: Glycerol-3-phosphate acyltransferase (Gpam), glycerol-3-phosphate acyltransferase

Proteins
Glycerol-3-phosphate dehydrogenase [NAD(+)], cytoplasmic (Gpd1, P13707); Glycerol-3-phosphate dehydrogenase [NAD(+)], cytoplasmic (Gpd1, Q5DTS5); 1-Acyl-sn-glycerol-3-phosphate acyltransferase epsilon (Agpat5, Q9D1E8); 1-acyl-sn-glycerol-3-phosphate acyltransferase epsilon (Agpat5, Q8CGN6); Phosphatidate cytidylyltransferase 2 (Cds2, Q99L43); Phosphatidate cytidylyltransferase 2 (Cds2, Q6NSU1); CDP-diacylglycerol--glycerol-3-phosphate 3-phosphatidyltransferase, mitochondrial (Pgs1, Q8BHF7); CDP-diacylglycerol--glycerol-3-phosphate 3-phosphatidyltransferase, mitochondrial (Pgs1, Q8R4R7); Phosphatidylglycerophosphatase and protein-tyrosine phosphatase 1 (Ptpmt1, Q66GT5); Phosphatidylglycerophosphatase and protein-tyrosine phosphatase 1 (Ptpmt1, Q9D622); Glycerol-3-phosphate acyltransferase; Cardiolipin synthase

Genes in the diagram
Gpam, Crls1

Metabolites
CDP-DG(18:1(9Z)/16:0); Coenzyme A; Cytidine monophosphate; Cytidine triphosphate; Dihydroxyacetone phosphate; Glycerol 3-phosphate; Hydrogen Ion; LysoPA(18:1(9Z)/0:0); NAD; NADH; Oleoyl-CoA; PA(18:1(9Z)/16:0); PG(16:0/16:0); PGP(18:1(9Z)/16:0); Phosphate; Pyrophosphate; Water

References
PMID 3027100, PMID 3755721, PMID 3015943, PMID 1721057, PMID 16682971, PMID 16141072